Citric Acid Cycle in an organism or community that the file does not name
Subsystem of lane821s003036_shovill (franciscozorrilla/soil_auxo), a genome-scale metabolic model of an organism or community that the file does not name. It holds 7 reactions and 7 genes.
The model file names no subsystems; reactions are grouped by the subsystem or pathway that their identifiers have in BiGG, VMH, KEGG or MetaCyc, so a group may be only a fragment of its pathway.

1. Fumarase (FUM), EC 4.2.1.2
   Fumarate + H2O <=> L-Malate  (cytosol)

2. Malate dehydrogenase (MDH), EC 1.1.1.299, 1.1.1.37
   L-Malate + NAD+ <=> H+ + NADH + Oxaloacetate  (cytosol)
   Genes: contig00002_106

3. Citrate synthase (CS), EC 2.3.3.1, 2.3.3.16, 2.3.3.3
   Acetyl-CoA + H2O + Oxaloacetate => Citrate + CoA + H+  (cytosol)
   Genes: contig00001_989 or contig00007_1 or contig00007_2

4. Citrate lyase (CITL), EC 4.1.3.6
   Citrate => Acetate + Oxaloacetate  (cytosol)
   Genes: contig00004_485

5. Malate dehydrogenase (ubiquinone 8 as acceptor) (MDH2)
   L-Malate + Ubiquinone-8 => Oxaloacetate + Ubiquinol-8  (cytosol)
   Genes: contig00004_414

6. Malate dehydrogenase (menaquinone 8 as acceptor) (MDH3)
   L-Malate + Menaquinone 8 => Menaquinol 8 + Oxaloacetate  (cytosol)
   Genes: contig00004_414

7. Isocitrate dehydrogenase (NADP) (ICDHyr), EC 1.1.1.42
   Isocitrate + NADP+ <=> 2-Oxoglutarate + CO2 + NADPH  (cytosol)
   Genes: contig00001_478

Genes: contig00004_485, contig00001_989, contig00007_1, contig00007_2, contig00001_478, contig00002_106, contig00004_414